One subsystem of 156978.6 (emmamglass/ProbioticsAndWomensHealth), a genome-scale metabolic model of Corynebacterium imitans: 7 reactions and 5 genes.
The model file names no subsystems; reactions are grouped by the subsystem or pathway that their identifiers have in BiGG, VMH, KEGG or MetaCyc, so a group may be only a fragment of its pathway.
Gene identifiers with a prefix, such as cii:CIMIT_11890, appear to be sequence matches in KEGG and can belong to other species.

1. 3-Hydroxyphenylacetate,NADH:oxygen oxidoreductase (3-hydroxylating), EC 1.14.13.3, 1.14.14.9
   3-Hydroxyphenylacetate + NADH + O2 + H+ → Homoprotocatechuate + H2O + NAD  (cytosol)
   Genes: cii:CIMIT_11890

2. 4-hydroxyphenylacetate,NADH:oxygen oxidoreductase (3-hydroxylating), EC 1.14.13.3, 1.14.14.9
   NADH + O2 + H+ + 4-Hydroxyphenylacetate → Homoprotocatechuate + H2O + NAD  (cytosol)
   Genes: cii:CIMIT_11890

3. 3-Fumarylpyruvate Fumarylhydrolase, EC 3.7.1.-, 3.7.1.20, 3.7.1.5
   3-Fumarylpyruvate + H2O → Pyruvate + H+ + Fumarate  (cytosol)
   Genes: cii:CIMIT_03835

4. 5-Oxopent-3-ene-1,2,5-tricarboxylate carboxy-lyase, EC 4.1.1.68
   5-Carboxy-2-oxohept-3-enedioate + H+ → 2-Hydroxyhepta-2,4-dienedioate + CO2  (cytosol)
   Genes: sti:Sthe_2803

5. rxn02885, EC 5.3.2.M1, 5.3.3.-
   2-Oxohept-3-enedioate ⇌ 2-Hydroxyhepta-2,4-dienedioate  (cytosol)
   Genes: sti:Sthe_2803

6. 3,4-Dihydroxy-L-Phenylalanine:Oxygen 4,5-Oxidoreductase (Recyclizing), EC 1.13.11.-, 1.13.11.29
   L-Dopa + O2 → 4-(L-Alanin-3-yl)-2-hydroxy-cis,cis-muconate 6-semialdehyde + H+  (cytosol)
   Genes: mtv:RVBD_0781

7. 3,4-Dihydroxyphenylglycolaldehyde Reductase, EC 1.1.1.1
   3,4-Dihydroxymandelaldehyde + NADH + H+ ⇌ 3,4-Dihydroxyphenylethyleneglycol + NAD  (cytosol)
   Genes: ret:RHE_CH00460

Genes: cii:CIMIT_11890, cii:CIMIT_03835, sti:Sthe_2803, mtv:RVBD_0781, ret:RHE_CH00460

Subsystem: Tyrosine metabolism